One subsystem of SRR9275342.asm1 (Gibbons-Lab/2021_microbiome_course_data), a genome-scale metabolic model of an organism or community that the file does not name: 14 reactions and 13 genes.
The model file names no subsystems; reactions are grouped by the subsystem or pathway that their identifiers have in BiGG, VMH, KEGG or MetaCyc, so a group may be only a fragment of its pathway.

1. Sedoheptulose 1,7-bisphosphate D-glyceraldehyde-3-phosphate-lyase, EC 4.1.2.13
   Sedoheptulose 1,7-bisphosphate <-> Dihydroxyacetone phosphate + D-Erythrose 4-phosphate  (cytosol)
   Genes: k141_30_73

2. Transaldolase, EC 2.2.1.2
   Glyceraldehyde 3-phosphate + Sedoheptulose 7-phosphate <-> D-Erythrose 4-phosphate + D-Fructose 6-phosphate  (cytosol)
   Genes: k141_12_54

3. Transketolase, EC 2.2.1.1
   D-Erythrose 4-phosphate + D-Xylulose 5-phosphate <-> D-Fructose 6-phosphate + Glyceraldehyde 3-phosphate  (cytosol)
   Genes: k141_12_53

4. Transketolase, EC 2.2.1.1
   Alpha-D-Ribose 5-phosphate + D-Xylulose 5-phosphate <-> Glyceraldehyde 3-phosphate + Sedoheptulose 7-phosphate  (cytosol)
   Genes: k141_12_53

5. Glucose 6-phosphate dehydrogenase, EC 1.1.1.363, 1.1.1.49
   D-Glucose 6-phosphate + NADP+ <-> 6-phospho-D-glucono-1,5-lactone + H+ + NADPH  (cytosol)
   Genes: k141_30_652

6. 6-phosphogluconolactonase, EC 3.1.1.31
   6-phospho-D-glucono-1,5-lactone + H2O -> 6-Phospho-D-gluconate + H+  (cytosol)
   Genes: k141_30_650 or k141_30_652

7. 6-phosphogluconate dehydratase, EC 4.2.1.12
   6-Phospho-D-gluconate -> 2-Dehydro-3-deoxy-D-gluconate 6-phosphate + H2O  (cytosol)
   Genes: k141_30_546 or k141_5_26

8. 2-dehydro-3-deoxy-phosphogluconate aldolase, EC 4.1.2.14, 4.1.2.55
   2-Dehydro-3-deoxy-D-gluconate 6-phosphate -> Glyceraldehyde 3-phosphate + Pyruvate  (cytosol)

9. Phosphogluconate dehydrogenase, EC 1.1.1.351, 1.1.1.44
   6-Phospho-D-gluconate + NADP+ -> CO2 + NADPH + D-Ribulose 5-phosphate  (cytosol)
   Genes: k141_30_197 or k141_30_649

10. Ribulose 5-phosphate 3-epimerase, EC 5.1.3.1
   D-Ribulose 5-phosphate <-> D-Xylulose 5-phosphate  (cytosol)
   Genes: k141_30_819

11. Phosphoketolase (xylulose-5-phosphate utilizing)
   Phosphate + D-Xylulose 5-phosphate -> Acetyl phosphate + Glyceraldehyde 3-phosphate + H2O  (cytosol)
   Genes: k141_30_710

12. Ribose-5-phosphate isomerase, EC 5.3.1.6
   Alpha-D-Ribose 5-phosphate <-> D-Ribulose 5-phosphate  (cytosol)
   Genes: k141_30_364

13. Glucose 6 phosphate isomerase, EC 5.1.3.15, 5.3.1.9
   D-Glucose 6-phosphate <-> Beta D glucose 6 phosphate  (cytosol)
   Genes: k141_30_236

14. Beta-D-Glucose-6-phosphate NADP+ 1-oxoreductase, EC 1.1.1.363, 1.1.1.49
   Beta D glucose 6 phosphate + NADP+ -> 6-phospho-D-glucono-1,5-lactone + H+ + NADPH  (cytosol)
   Genes: k141_30_652

Genes: k141_30_546, k141_5_26, k141_30_73, k141_30_652, k141_30_236, k141_30_197, k141_30_649, k141_30_650, k141_30_710, k141_30_819, k141_30_364, k141_12_54, k141_12_53

Subsystem: Pentose phosphate pathway